C_acetobutylicum (DriesClose/Validation-PaRMMoSaHN): glycolysis III (from glucose)
Organism: an organism or community that the file does not name
42 reactions and 16 genes.

1. ATP:D-glucose 6-phosphotransferase (rxn00216_c0), EC 2.7.1.1, 2.7.1.2
   D-Glucose + ATP -> H+ + ADP + D-glucose-6-phosphate  (cytosol)
   Genes: BCPNCO_13295

2. D-glucose-6-phosphate aldose-ketose-isomerase (rxn00558_c0), EC 5.3.1.9
   D-glucose-6-phosphate <-> D-fructose-6-phosphate  (cytosol)
   Genes: BCPNCO_13750

3. ATP:D-fructose-6-phosphate 1-phosphotransferase (rxn00545_c0), EC 2.7.1.11
   ATP + D-fructose-6-phosphate -> H+ + ADP + D-fructose-1,6-bisphosphate  (cytosol)
   Genes: BCPNCO_02825

4. D-fructose-1,6-bisphosphate D-glyceraldehyde-3-phosphate-lyase (glycerone-phosphate-forming) (rxn00786_c0), EC 4.1.2.13, 4.1.2.7
   D-fructose-1,6-bisphosphate <-> Glycerone-phosphate + Glyceraldehyde3-phosphate  (cytosol)
   Genes: BCPNCO_04390 or BCPNCO_15090 or BCPNCO_19440

5. D-glyceraldehyde-3-phosphate aldose-ketose-isomerase (rxn00747_c0), EC 5.3.1.1
   Glyceraldehyde3-phosphate <-> Glycerone-phosphate  (cytosol)
   Genes: BCPNCO_03805

6. Sedoheptulose 1,7-bisphosphate D-glyceraldehyde-3-phosphate-lyase (rxn01334_c0), EC 4.1.2.13, 4.1.2.7
   Sedoheptulose 1,7-bisphosphate <-> Glycerone-phosphate + D-Erythrose4-phosphate  (cytosol)
   Genes: BCPNCO_04390 or BCPNCO_15090 or BCPNCO_19440

7. D-Fructose 1-phosphate D-glyceraldehyde-3-phosphate-lyase (rxn01870_c0), EC 4.1.2.13, 4.1.2.7
   D-fructose-1-phosphate <-> Glycerone-phosphate + D-Glyceraldehyde  (cytosol)
   Genes: BCPNCO_04390 or BCPNCO_15090 or BCPNCO_19440

8. beta-D-fructose-1,6-bisphosphate D-glyceraldehyde-3-phosphate-lyase (glycerone-phosphate-forming) (rxn15116_c0), EC 4.1.2.13, 4.1.2.7
   1,6-di-O-phosphonato-beta-D-fructofuranose <-> Glycerone-phosphate + Glyceraldehyde3-phosphate  (cytosol)
   Genes: BCPNCO_04390 or BCPNCO_15090 or BCPNCO_19440

9. D-Glyceraldehyde-3-phosphate:NAD+ oxidoreductase(phosphorylating) (rxn00781_c0), EC 1.2.1.12
   Phosphate + NAD + Glyceraldehyde3-phosphate <-> H+ + NADH + 1,3-Bisphospho-D-glycerate  (cytosol)
   Genes: BCPNCO_03795

10. ATP:3-phospho-D-glycerate 1-phosphotransferase (rxn01100_c0), EC 2.7.2.3
   3-Phosphoglycerate + ATP <-> ADP + 1,3-Bisphospho-D-glycerate  (cytosol)
   Genes: BCPNCO_03800

11. CTP:D-fructose-6-phosphate 1-phosphotransferase (rxn00554_c0), EC 2.7.1.11
   CTP + D-fructose-6-phosphate -> H+ + CDP + D-fructose-1,6-bisphosphate  (cytosol)
   Genes: BCPNCO_02825

12. CTP:pyruvate 2-O-phosphotransferase (rxn00411_c0), EC 2.7.1.40
   H+ + Phosphoenolpyruvate + CDP -> Pyruvate + CTP  (cytosol)
   Genes: BCPNCO_02830 or BCPNCO_05470

13. CTP:Sedoheptulose 7-phosphate 1-phosphotransferase (rxn01346_c0), EC 2.7.1.11
   CTP + Sedoheptulose7-phosphate -> H+ + CDP + Sedoheptulose 1,7-bisphosphate  (cytosol)
   Genes: BCPNCO_02825

14. CTP:D-Tagatose 6-phosphate 1-phosphotransferase (rxn02315_c0), EC 2.7.1.11
   CTP + D-Tagatose 6-phosphate -> H+ + CDP + D-Tagatose 1,6-biphosphate  (cytosol)
   Genes: BCPNCO_02825

15. CTP:D-fructose-6-phosphate 1-phosphotransferase (rxn15063_c0), EC 2.7.1.11
   CTP + 6-O-phosphonato-beta-D-fructofuranose -> H+ + CDP + 1,6-di-O-phosphonato-beta-D-fructofuranose  (cytosol)
   Genes: BCPNCO_02825

16. UTP:D-fructose-6-phosphate 1-phosphotransferase (rxn00556_c0), EC 2.7.1.11
   UTP + D-fructose-6-phosphate -> H+ + UDP + D-fructose-1,6-bisphosphate  (cytosol)
   Genes: BCPNCO_02825

17. ITP:D-fructose-6-phosphate 1-phosphotransferase (rxn00557_c0), EC 2.7.1.11
   ITP + D-fructose-6-phosphate -> H+ + IDP + D-fructose-1,6-bisphosphate  (cytosol)
   Genes: BCPNCO_02825

18. ITP:pyruvate 2-O-phosphotransferase (rxn00517_c0), EC 2.7.1.40
   H+ + Phosphoenolpyruvate + IDP -> Pyruvate + ITP  (cytosol)
   Genes: BCPNCO_02830 or BCPNCO_05470

19. ITP:Sedoheptulose 7-phosphate 1-phosphotransferase (rxn01348_c0), EC 2.7.1.11
   ITP + Sedoheptulose7-phosphate -> H+ + IDP + Sedoheptulose 1,7-bisphosphate  (cytosol)
   Genes: BCPNCO_02825

20. ITP:D-Tagatose 6-phosphate 1-phosphotransferase (rxn02317_c0), EC 2.7.1.11
   ITP + D-Tagatose 6-phosphate -> H+ + IDP + D-Tagatose 1,6-biphosphate  (cytosol)
   Genes: BCPNCO_02825

21. ITP:D-fructose-6-phosphate 1-phosphotransferase (rxn15066_c0), EC 2.7.1.11
   ITP + 6-O-phosphonato-beta-D-fructofuranose -> H+ + IDP + 1,6-di-O-phosphonato-beta-D-fructofuranose  (cytosol)
   Genes: BCPNCO_02825

22. beta-D-Glucose 6-phosphate ketol-isomerase (rxn02380_c0), EC 5.3.1.9
   beta-D-Glucose 6-phosphate <-> D-fructose-6-phosphate  (cytosol)
   Genes: BCPNCO_13750

23. alpha-D-Glucose 6-phosphate ketol-isomerase (rxn01977_c0), EC 5.3.1.9
   D-glucose-6-phosphate <-> beta-D-Glucose 6-phosphate  (cytosol)
   Genes: BCPNCO_13750

24. 2-phospho-D-glycerate hydro-lyase (phosphoenolpyruvate-forming) (rxn00459_c0), EC 4.2.1.11
   2-Phospho-D-glycerate <-> H2O + Phosphoenolpyruvate  (cytosol)
   Genes: BCPNCO_03815

25. ATP:pyruvate 2-O-phosphotransferase (rxn00148_c0), EC 2.7.1.40
   H+ + ADP + Phosphoenolpyruvate -> Pyruvate + ATP  (cytosol)
   Genes: BCPNCO_02830 or BCPNCO_05470

26. GTP:pyruvate 2-O-phosphotransferase (rxn00304_c0), EC 2.7.1.40
   H+ + Phosphoenolpyruvate + GDP -> Pyruvate + GTP  (cytosol)
   Genes: BCPNCO_02830 or BCPNCO_05470

27. UTP:pyruvate 2-O-phosphotransferase (rxn00460_c0), EC 2.7.1.40
   H+ + UDP + Phosphoenolpyruvate -> Pyruvate + UTP  (cytosol)
   Genes: BCPNCO_02830 or BCPNCO_05470

28. UTP:Sedoheptulose 7-phosphate 1-phosphotransferase (rxn01347_c0), EC 2.7.1.11
   UTP + Sedoheptulose7-phosphate -> H+ + UDP + Sedoheptulose 1,7-bisphosphate  (cytosol)
   Genes: BCPNCO_02825

29. UTP:D-Tagatose 6-phosphate 1-phosphotransferase (rxn02316_c0), EC 2.7.1.11
   UTP + D-Tagatose 6-phosphate -> H+ + UDP + D-Tagatose 1,6-biphosphate  (cytosol)
   Genes: BCPNCO_02825

30. UTP:D-fructose-6-phosphate 1-phosphotransferase (rxn15065_c0), EC 2.7.1.11
   UTP + 6-O-phosphonato-beta-D-fructofuranose -> H+ + UDP + 1,6-di-O-phosphonato-beta-D-fructofuranose  (cytosol)
   Genes: BCPNCO_02825

31. dATP:pyruvate 2-O-phosphotransferase (rxn00840_c0), EC 2.7.1.40
   H+ + Phosphoenolpyruvate + dADP -> Pyruvate + dATP  (cytosol)
   Genes: BCPNCO_02830 or BCPNCO_05470

32. dGTP:pyruvate 2-O-phosphotransferase (rxn01354_c0), EC 2.7.1.40
   H+ + Phosphoenolpyruvate + dGDP -> Pyruvate + dGTP  (cytosol)
   Genes: BCPNCO_02830 or BCPNCO_05470

33. NTP:pyruvate O2-phosphotransferase (rxn01667_c0), EC 2.7.1.40
   H+ + Phosphoenolpyruvate + NDP -> Pyruvate + NTP  (cytosol)
   Genes: BCPNCO_02830 or BCPNCO_05470

34. 2,3-bisphospho-D-glycerate 2-phosphohydrolase (rxn01104_c0), EC 5.4.2.11, 3.1.3.13
   H2O + DPG -> Phosphate + 2 H+ + 3-Phosphoglycerate  (cytosol)
   Genes: BCPNCO_14045

35. 2-Phospho-D-glycerate 2,3-phosphomutase (rxn01106_c0), EC 5.4.2.12
   2-Phospho-D-glycerate <-> 3-Phosphoglycerate  (cytosol)
   Genes: BCPNCO_03810 or BCPNCO_14045

36. ATP:beta-D-glucose 6-phosphotransferase (rxn01169_c0), EC 2.7.1.1, 2.7.1.2
   beta-D-Glucose + ATP -> H+ + ADP + beta-D-Glucose 6-phosphate  (cytosol)
   Genes: BCPNCO_13295

37. ATP:Sedoheptulose 7-phosphate 1-phosphotransferase (rxn01343_c0), EC 2.7.1.11
   ATP + Sedoheptulose7-phosphate -> H+ + ADP + Sedoheptulose 1,7-bisphosphate  (cytosol)
   Genes: BCPNCO_02825

38. ATP:D-tagatose-6-phosphate 1-phosphotransferase (rxn02314_c0), EC 2.7.1.11
   ATP + D-Tagatose 6-phosphate -> H+ + ADP + D-Tagatose 1,6-biphosphate  (cytosol)
   Genes: BCPNCO_01315 or BCPNCO_02825 or BCPNCO_15085

39. 3-Phospho-D-erythronate hydro-lyase (rxn02936_c0), EC 4.2.1.11
   3-Phospho-D-erythronate <-> H2O + Phosphoenol-4-deoxy-3-tetrulosonate  (cytosol)
   Genes: BCPNCO_03815

40. ATP:alpha-D-glucose 6-phosphotransferase (rxn15249_c0), EC 2.7.1.1, 2.7.1.2
   ATP + ALPHA-D-GLUCOSE -> H+ + ADP + 6-O-phosphonato-alpha-D-glucopyranose  (cytosol)
   Genes: BCPNCO_13295

41. alpha-D-Glucose 6-phosphate ketol-isomerase (rxn15364_c0), EC 5.3.1.9
   6-O-phosphonato-alpha-D-glucopyranose <-> 6-O-phosphonato-beta-D-fructofuranose  (cytosol)
   Genes: BCPNCO_13750

42. ATP:D-fructose-6-phosphate 1-phosphotransferase (rxn15493_c0), EC 2.7.1.11
   ATP + 6-O-phosphonato-beta-D-fructofuranose -> H+ + ADP + 1,6-di-O-phosphonato-beta-D-fructofuranose  (cytosol)
   Genes: BCPNCO_02825